MegaModel for ASV02112;seqs=3053;samples=100 from 1 members (ModelSEED/MicrobiomeNotebooks): TETRAHYDROBIOPTERIN METABOLISM
Organism: an organism or community that the file does not name
3 reactions and 1 gene.
The model file names no subsystems; reactions are grouped by the subsystem or pathway that their identifiers have in BiGG, VMH, KEGG or MetaCyc, so a group may be only a fragment of its pathway.

reaction | equation | compartment | EC | gene rule | PMID
r0120: GTP 7, 8-8, 9-Dihydrolase | GTP + Water => Formamidopyrimidine nucleoside triphosphate | cytosol | 3.5.4.16 | BLU78_RS06025 | -
r0708: 2-Amino-4-Hydroxy-6- (Erythro-1, 2, 3-Trihydroxypropyl) Dihydropteridine Triphosphate 7, 8-8, 9-Dihydrolase | 7,8-dihydroneopterin 3-triphosphate(4-) + Water => 2,5-Diamino-6-(5-triphosphoryl-3,4-trihydroxy-2-oxopentyl)- amino-4-oxopyrimidine | cytosol | 3.5.4.16 | BLU78_RS06025 | -
r0777: GTP 7, 8-8, 9-Dihydrolase | 2,5-Diaminopyrimidine nucleoside triphosphate => 2,5-Diamino-6-(5-triphosphoryl-3,4-trihydroxy-2-oxopentyl)- amino-4-oxopyrimidine | cytosol | 3.5.4.16 | BLU78_RS06025 | -